One subsystem of AGORA2 Vibrio mimicus MB 451, a genome-scale metabolic model of Vibrio mimicus MB 451, version 2.01: 18 reactions and 6 genes.

1. Hydrolysis of L-alanyl-L-aspartate, EC 3.4.11.23
   L-alanyl-L-aspartate + H2O <-> L-alanine + L-aspartate  (cytosol)
   Genes: g.2920.peg.3657 or g.2920.peg.1393 or g.2920.peg.135 or g.2920.peg.3266 or g.2920.peg.749 or g.2920.peg.373 or g.2920.peg.749
   MetaNetX MNXR63966

2. Hydrolysis of L-alanyl-L-glutamine, EC 3.4.11.23
   L-alanyl-L-glutamine + H2O <-> L-alanine + L-glutamine  (cytosol)
   Genes: g.2920.peg.3657 or g.2920.peg.1393 or g.2920.peg.135 or g.2920.peg.3266 or g.2920.peg.749 or g.2920.peg.373 or g.2920.peg.749
   MetaNetX MNXR63967

3. Hydrolysis of L-alanyl-L-glutamate, EC 3.4.11.23
   L-alanyl-L-glutamate + H2O <-> L-alanine + L-glutamate  (cytosol)
   Genes: g.2920.peg.3657 or g.2920.peg.1393 or g.2920.peg.135 or g.2920.peg.3266 or g.2920.peg.749 or g.2920.peg.373 or g.2920.peg.749
   MetaNetX MNXR46338

4. Hydrolysis of L-alanylglycine, EC 3.4.11.23
   L-alanylglycine + H2O <-> L-alanine + Glycine  (cytosol)
   Genes: g.2920.peg.3657 or g.2920.peg.1393 or g.2920.peg.135 or g.2920.peg.3266 or g.2920.peg.749 or g.2920.peg.373 or g.2920.peg.749
   MetaNetX MNXR63968

5. Hydrolysis of L-alanyl-L-histidine, EC 3.4.11.23
   L-alanyl-L-histidine + H2O <-> L-alanine + L-histidine  (cytosol)
   Genes: g.2920.peg.3657 or g.2920.peg.1393 or g.2920.peg.135 or g.2920.peg.3266 or g.2920.peg.749 or g.2920.peg.373 or g.2920.peg.749
   MetaNetX MNXR63969

6. Hydrolysis of L-alanyl-L-leucine, EC 3.4.11.23
   L-alanyl-L-leucine + H2O <-> L-alanine + L-leucine  (cytosol)
   Genes: g.2920.peg.3657 or g.2920.peg.1393 or g.2920.peg.135 or g.2920.peg.3266 or g.2920.peg.749 or g.2920.peg.373 or g.2920.peg.749
   MetaNetX MNXR14387

7. Hydrolysis of L-alanyl-L-threonine, EC 3.4.11.23
   L-alanyl-L-threonine + H2O <-> L-alanine + L-threonine  (cytosol)
   Genes: g.2920.peg.3657 or g.2920.peg.1393 or g.2920.peg.135 or g.2920.peg.3266 or g.2920.peg.749 or g.2920.peg.373 or g.2920.peg.749
   MetaNetX MNXR80879

8. Hydrolysis of L-methionyl-L-alanine, EC 3.4.11.23
   H2O + L-methionyl-L-alanine <-> L-alanine + L-methionine  (cytosol)
   Genes: g.2920.peg.3657 or g.2920.peg.1393 or g.2920.peg.135 or g.2920.peg.3266 or g.2920.peg.749 or g.2920.peg.373 or g.2920.peg.749
   MetaNetX MNXR80876

9. Hydrolysis of Glycyl-L-methionine, EC 3.4.11.23
   Glycyl-L-methionine + H2O <-> Glycine + L-methionine  (cytosol)
   Genes: g.2920.peg.3657 or g.2920.peg.1393 or g.2920.peg.135 or g.2920.peg.3266 or g.2920.peg.749 or g.2920.peg.373 or g.2920.peg.749
   MetaNetX MNXR63965

10. Hydrolysis of Glycyl-L-asparagine, EC 3.4.11.23
   Glycyl-L-asparagine + H2O <-> L-asparagine + Glycine  (cytosol)
   Genes: g.2920.peg.3657 or g.2920.peg.1393 or g.2920.peg.135 or g.2920.peg.3266 or g.2920.peg.749 or g.2920.peg.373 or g.2920.peg.749
   MetaNetX MNXR63971

11. Hydrolysis of Glycyl-L-aspartate, EC 3.4.11.23
   Glycyl-L-aspartate + H2O <-> L-aspartate + Glycine  (cytosol)
   Genes: g.2920.peg.3657 or g.2920.peg.1393 or g.2920.peg.135 or g.2920.peg.3266 or g.2920.peg.749 or g.2920.peg.373 or g.2920.peg.749
   MetaNetX MNXR63975

12. Hydrolysis of Glycyl-L-glutamine, EC 3.4.11.23
   Glycyl-L-glutamine + H2O <-> L-glutamine + Glycine  (cytosol)
   Genes: g.2920.peg.3657 or g.2920.peg.1393 or g.2920.peg.135 or g.2920.peg.3266 or g.2920.peg.749 or g.2920.peg.373 or g.2920.peg.749
   MetaNetX MNXR63972

13. Hydrolysis of Glycyl-L-glutamate, EC 3.4.11.23
   Glycyl-L-glutamate + H2O <-> L-glutamate + Glycine  (cytosol)
   Genes: g.2920.peg.3657 or g.2920.peg.1393 or g.2920.peg.135 or g.2920.peg.3266 or g.2920.peg.749 or g.2920.peg.373 or g.2920.peg.749
   MetaNetX MNXR63973

14. Hydrolysis of Glycylleucine, EC 3.4.11.2
   Glycylleucine + H2O <-> Glycine + L-leucine  (cytosol)
   Genes: g.2920.peg.3657 or g.2920.peg.1393 or g.2920.peg.135 or g.2920.peg.3266 or g.2920.peg.749 or g.2920.peg.373 or g.2920.peg.749
   MetaNetX MNXR100349

15. Hydrolysis of Glycylphenylalanine, EC 3.4.11.2
   Glycylphenylalanine + H2O <-> Glycine + L-phenylalanine  (cytosol)
   Genes: g.2920.peg.3657 or g.2920.peg.1393 or g.2920.peg.135 or g.2920.peg.3266 or g.2920.peg.749 or g.2920.peg.373 or g.2920.peg.749
   MetaNetX MNXR100357

16. Hydrolysis of Prolylglycine, EC 3.4.13.18
   Glycylproline + H2O <-> Glycine + L-proline  (cytosol)
   Genes: g.2920.peg.3657 or g.2920.peg.1393 or g.2920.peg.135 or g.2920.peg.3266 or g.2920.peg.749 or g.2920.peg.373 or g.2920.peg.749
   MetaNetX MNXR100360

17. Hydrolysis of Glycyl-L-tyrosine, EC 3.4.11.23
   Glycyl-L-tyrosine + H2O <-> Glycine + L-tyrosine  (cytosol)
   Genes: g.2920.peg.3657 or g.2920.peg.1393 or g.2920.peg.135 or g.2920.peg.3266 or g.2920.peg.749 or g.2920.peg.373 or g.2920.peg.749
   MetaNetX MNXR29607

18. Gly-Cys aminopeptidase
   Gly-Cys + H2O -> L-cysteine + Glycine  (cytosol)
   Genes: g.2920.peg.3657 or g.2920.peg.1393 or g.2920.peg.135 or g.2920.peg.3266 or g.2920.peg.749 or g.2920.peg.373 or g.2920.peg.749
   MetaNetX MNXR29604

Genes: g.2920.peg.3657, g.2920.peg.1393, g.2920.peg.135, g.2920.peg.3266, g.2920.peg.749, g.2920.peg.373

Subsystem: Peptide metabolism